Kineococcus radiotolerans SRS30216 SEED model (ModelSEED/ProjectNotebooks): Arginine Biosynthesis
Organism: Kineococcus radiotolerans SRS30216 = ATCC BAA-149
9 reactions and 8 genes.

1. N2-Acetyl-L-ornithine:2-oxoglutarate aminotransferase, EC 2.6.1.11
   2-Oxoglutarate + N-Acetylornithine <=> L-Glutamate + 2-Acetamido-5-oxopentanoate  (cytosol)
   Genes: peg.2474

2. N2-Acetyl-L-ornithine:L-glutamate N-acetyltransferase, EC 2.3.1.35
   L-Glutamate + N-Acetylornithine <=> Ornithine + N-Acetyl-L-glutamate  (cytosol)
   Genes: peg.2472

3. Carbamoyl-phosphate:L-ornithine carbamoyltransferase, EC 2.1.3.3
   Ornithine + Carbamoylphosphate => Phosphate + 2 H+ + Citrulline  (cytosol)
   Genes: peg.2475

4. L-Citrulline:L-aspartate ligase (AMP-forming), EC 6.3.4.5
   ATP + L-Aspartate + Citrulline <=> PPi + AMP + L-Argininosuccinate  (cytosol)
   Genes: peg.4581

5. N-(L-Argininosuccinate) arginie-lyase, EC 4.3.2.1
   L-Argininosuccinate <=> L-Arginine + Fumarate  (cytosol)
   Genes: peg.2477

6. N2-Acetyl-L-ornithine amidohydrolase, EC 3.5.1.14
   H2O + N-Acetylornithine <=> Acetate + Ornithine  (cytosol)
   Genes: peg.673

7. ATP:N-acetyl-L-glutamate 5-phosphotransferase, EC 2.7.2.8
   ATP + H+ + N-Acetyl-L-glutamate <=> ADP + n-acetylglutamyl-phosphate  (cytosol)
   Genes: peg.2473

8. N-Acetyl-L-glutamate-5-semialdehyde:NADP+ 5-oxidoreductase, EC 1.2.1.38
   NADPH + n-acetylglutamyl-phosphate => NADP + Phosphate + 2-Acetamido-5-oxopentanoate  (cytosol)
   Genes: peg.2471

9. Acetyl-CoA:L-glutamate N-acetyltransferase, EC 2.3.1.1
   Acetyl-CoA + L-Glutamate => CoA + H+ + N-Acetyl-L-glutamate  (cytosol)
   Genes: peg.2472